metacyc_16_0_correct_with_REVERSE (sthiele/pyasp): spermine and spermidine degradation II
Organism: an organism or community that the file does not name
4 reactions.
The model file names no subsystems; reactions are grouped by the subsystem or pathway that their identifiers have in BiGG, VMH, KEGG or MetaCyc, so a group may be only a fragment of its pathway.

1. RXN-6424
   1-(3-aminopropyl)-4-aminobutanal: C7H18N2O -> 1-(3-aminopropyl)-pyrrolinium: C7H16N2 + H2O: H2O  (CCO-CYTOSOL)

2. RXN-6425
   1-(3-aminopropyl)-pyrrolinium: C7H16N2 -> H+: H + 1,5-diazabicyclononane: C7H15N2  (CCO-CYTOSOL)

3. RXN-6421
   spermine: C10H30N4 + oxygen: O2 + H2O: H2O -> 1-(3-aminopropyl)-4-aminobutanal: C7H18N2O + propane-1,3-diamine: C3H12N2 + hydrogen peroxide: H2O2  (CCO-CYTOSOL)

4. Spermidine:(acceptor) oxidoreductase (RXN-10747)
   spermidine: C7H22N3 + oxygen: O2 + H2O: H2O -> propane-1,3-diamine: C3H12N2 + 4-aminobutanal: C4H10NO + hydrogen peroxide: H2O2  (CCO-CYTOSOL)